N-glycan metabolism in Homo sapiens
Subsystem of genericHuman2 (SysBioChalmers/LiverCellMetabolismSimulation), a genome-scale metabolic model of Homo sapiens. It holds 82 reactions and 70 genes.

1. (2E, 6E)-Farnesyl Diphosphate Synthase, EC 2.5.1.10
   PPi + trans,trans,cis-geranyl-geranyl-pp ⇌ dimethylallyl-PP + farnesyl-PP  (cytosol)
   Genes: GGPS1 or FDPS

2. HMR_7254, EC 2.5.1.87
   isopentenyl-pPP + 17.6 trans,trans,cis-geranyl-geranyl-pp → 0.1 dehydrodolichol-diphosphate + 17.6 PPi  (cytosol)
   Genes: DHDDS

3. HMR 7255
   dehydrodolichol-diphosphate → dolichyl-diphosphate  (cytosol)

4. Dolichyl-Diphosphate Phosphohydrolase, EC 3.6.1.43
   dolichyl-diphosphate + H2O → dolichyl-phosphate + Pi  (cytosol)
   Genes: DOLPP1

5. HMR_7264, EC 2.7.8.15
   dolichyl-phosphate + UDP-N-acetylglucosamine → N-acetyl-D-glucosaminyldiphosphodolichol + UMP  (cytosol)
   Genes: DPAGT1

6. HMR_7265, EC 2.4.1.141
   N-acetyl-D-glucosaminyldiphosphodolichol + UDP-N-acetylglucosamine → N,N-chitobiosyldiphosphodolichol + UDP  (cytosol)
   Genes: ALG13 or ALG14

7. HMR_7266, EC 2.4.1.142
   GDP-mannose + N,N-chitobiosyldiphosphodolichol → beta-D-mannosyldiacetylchitobiosyldiphosphodolichol + GDP  (cytosol)
   Genes: ALG1

8. HMR_7267, EC 2.4.1.132
   beta-D-mannosyldiacetylchitobiosyldiphosphodolichol + GDP-mannose → alpha-D-mannosyl-beta-D-mannosyl-diacetylchitobiosyldiphosphodolichol + GDP  (cytosol)
   Genes: ALG2

9. HMR_7268, EC 2.4.1.257
   alpha-D-mannosyl-beta-D-mannosyl-diacetylchitobiosyldiphosphodolichol + GDP-mannose → G00005 + GDP  (cytosol)
   Genes: ALG2

10. HMR_7269, EC 2.4.1.131
   G00005 + GDP-mannose → G10526 + GDP  (cytosol)
   Genes: ALG11

11. HMR_7270, EC 2.4.1.131
   G10526 + GDP-mannose → G00006 + GDP  (cytosol)
   Genes: ALG11

12. HMR_7271, EC 2.4.1.83
   dolichyl-phosphate + GDP-mannose → dolichyl-phosphate-D-mannose + GDP  (cytosol)
   Genes: DPM1 or DPM2 or DPM3

13. HMR_7258
   dehydrodolichol-diphosphate + H2O → dehydrodolichol-phosphate + Pi  (cytosol)

14. HMR_7259
   dehydrodolichol-phosphate + H2O → dehydrodolichol + Pi  (cytosol)

15. HMR_7260
   dehydrodolichol + H+ + NADPH → dolichol + NADP+  (cytosol)

16. HMR_7263, EC 2.7.1.108
   CTP + dolichol → CDP + dolichyl-phosphate  (cytosol)
   Genes: DOLK

17. HMR_7274, EC 2.4.1.258
   dolichyl-phosphate-D-mannose + G00006 → dolichyl-phosphate + G10595  (endoplasmic reticulum)
   Genes: ALG3

18. HMR_7261, EC 2.4.1.256
   dolichyl-phosphate + H2O → dolichol + Pi  (endoplasmic reticulum)
   Genes: ALG10

19. UDPglucose:Dolichyl-Phosphate Beta-D-Glucosyltransferase, EC 2.4.1.117
   dolichyl-phosphate + UDP-glucose → dolichyl-D-glucosyl-phosphate + UDP  (endoplasmic reticulum)
   Genes: ALG5

20. HMR_7279, EC 2.4.1.267
   dolichyl-D-glucosyl-phosphate + G00007 → dolichyl-phosphate + G10598  (endoplasmic reticulum)
   Genes: ALG6

21. HMR_7280, EC 2.4.1.265
   dolichyl-D-glucosyl-phosphate + G10598 → dolichyl-phosphate + G10599  (endoplasmic reticulum)
   Genes: ALG8

22. HMR_7281, EC 2.4.1.256
   dolichyl-D-glucosyl-phosphate + G10599 → (Glc)3 (GlcNAc)2 (Man)9 (PP-Dol)1 + dolichyl-phosphate  (endoplasmic reticulum)
   Genes: ALG10 or ALG10B

23. HMR_7285, EC 2.4.99.18
   (Glc)3 (GlcNAc)2 (Man)9 (PP-Dol)1 + [protein]-L-asparagine → (alpha-D-Glucosyl)3-(alpha-D-mannosyl)8-beta-D-mannosyl-diacetylchitobiosyl-L-asparagine (protein) + dolichyl-diphosphate  (endoplasmic reticulum)
   Genes: TUSC3 or RPN2 or DAD1 or STT3A or STT3B or RPN1 or DDOST

24. HMR_7286, EC 3.2.1.106
   (alpha-D-Glucosyl)3-(alpha-D-mannosyl)8-beta-D-mannosyl-diacetylchitobiosyl-L-asparagine (protein) + H2O → (alpha-D-Glucosyl)2-(alpha-D-mannosyl)8-beta-D-mannosyl-diacetylchitobiosyl-L-asparagine (protein) + glucose  (endoplasmic reticulum)
   Genes: MOGS

25. HMR_7287, EC 3.2.1.84
   (alpha-D-Glucosyl)2-(alpha-D-mannosyl)8-beta-D-mannosyl-diacetylchitobiosyl-L-asparagine (protein) + H2O → (alpha-D-Glucosyl)-(alpha-D-mannosyl)8-beta-D-mannosyl-diacetylchitobiosyl-L-asparagine (protein) + glucose  (endoplasmic reticulum)
   Genes: GANAB

26. HMR_7288
   (alpha-D-Glucosyl)-(alpha-D-mannosyl)8-beta-D-mannosyl-diacetylchitobiosyl-L-asparagine (protein) + H2O → glucosyl-(alpha-D-mannosyl)7-beta-D-mannosyl-diacetylchitobiosyl-L-asparagine, isoform C (protein) + mannose  (endoplasmic reticulum)

27. HMR_7291, EC 3.2.1.113
   glucosyl-(alpha-D-mannosyl)7-beta-D-mannosyl-diacetylchitobiosyl-L-asparagine, isoform C (protein) + H2O → glucosyl-(alpha-D-mannosyl)6-beta-D-mannosyl-diacetylchitobiosyl-L-asparagine (protein) + mannose  (endoplasmic reticulum)
   Genes: MAN1A1 or MAN1C1 or MAN1B1 or MAN1A2

28. HMR_7289, EC 3.2.1.113
   (alpha-D-Glucosyl)-(alpha-D-mannosyl)8-beta-D-mannosyl-diacetylchitobiosyl-L-asparagine (protein) + H2O → glucosyl-(alpha-D-mannosyl)7-beta-D-mannosyl-diacetylchitobiosyl-L-asparagine, isoform B (protein) + mannose  (endoplasmic reticulum)
   Genes: MAN1A1 or MAN1C1 or MAN1B1 or MAN1A2

29. HMR_7292
   glucosyl-(alpha-D-mannosyl)7-beta-D-mannosyl-diacetylchitobiosyl-L-asparagine, isoform B (protein) + H2O → glucosyl-(alpha-D-mannosyl)6-beta-D-mannosyl-diacetylchitobiosyl-L-asparagine (protein) + mannose  (endoplasmic reticulum)

30. HMR_7290
   (alpha-D-Glucosyl)-(alpha-D-mannosyl)8-beta-D-mannosyl-diacetylchitobiosyl-L-asparagine (protein) + H2O → (alpha-D-mannosyl)8-beta-D-mannosyl-diacetylchitobiosyl-L-asparagine (protein) + glucose  (endoplasmic reticulum)

31. HMR_7293, EC 3.2.1.113
   (alpha-D-mannosyl)8-beta-D-mannosyl-diacetylchitobiosyl-L-asparagine (protein) + H2O → (alpha-D-mannosyl)7-beta-D-mannosyl-diacetylchitobiosyl-L-asparagine, isoform B (protein) + mannose  (endoplasmic reticulum)
   Genes: MAN1A1 or MAN1C1 or MAN1B1 or MAN1A2

32. HMR_8691
   dolichyl-diphosphate + H2O → dolichyl-phosphate + Pi  (endoplasmic reticulum)
   Genes: DOLPP1

33. HMR_8692
   dolichyl-D-glucosyl-phosphate + H2O → dolichyl-phosphate + glucose  (endoplasmic reticulum)

34. HMR_7275, EC 2.4.1.259
   dolichyl-phosphate-D-mannose + G10595 → dolichyl-phosphate + G10596  (endoplasmic reticulum)
   Genes: ALG9

35. HMR_7276, EC 2.4.1.260
   dolichyl-phosphate-D-mannose + G10596 → dolichyl-phosphate + G10597  (endoplasmic reticulum)
   Genes: ALG12

36. HMR_7277, EC 2.4.1.261
   dolichyl-phosphate-D-mannose + G10597 → dolichyl-phosphate + G00007  (endoplasmic reticulum)
   Genes: ALG9

37. HMR_7301
   (alpha-D-Glucosyl)3-(alpha-D-mannosyl)8-beta-D-mannosyl-diacetylchitobiosyl-L-asparagine (protein) + 4 H2O → (alpha-D-mannosyl)7-beta-D-mannosyl-diacetylchitobiosyl-L-asparagine, isoform A (protein) + 3 glucose + mannose  (Golgi apparatus)

38. HMR_7310, EC 3.2.1.113
   (alpha-D-mannosyl)7-beta-D-mannosyl-diacetylchitobiosyl-L-asparagine, isoform A (protein) + H2O → (alpha-D-mannosyl)6-beta-D-mannosyl-diacetylchitobiosyl-L-asparagine (protein) (A) + mannose  (Golgi apparatus)
   Genes: MAN1A1 or MAN1C1 or MAN1B1 or MAN1A2

39. HMR_7315, EC 3.2.1.113
   (alpha-D-mannosyl)6-beta-D-mannosyl-diacetylchitobiosyl-L-asparagine (protein) (A) + H2O → (alpha-D-mannosyl)5-beta-D-mannosyl-diacetylchitobiosyl-L-asparagine (protein) (C) + mannose  (Golgi apparatus)
   Genes: MAN1A1 or MAN1C1 or MAN1B1 or MAN1A2

40. HMR_7320, EC 3.2.1.113
   (alpha-D-mannosyl)5-beta-D-mannosyl-diacetylchitobiosyl-L-asparagine (protein) (C) + H2O → (alpha-D-mannosyl)4-beta-D-mannosyl-diacetylchitobiosyl-L-asparagine (protein) + mannose  (Golgi apparatus)
   Genes: MAN1A1 or MAN1C1 or MAN1B1 or MAN1A2

41. HMR_7323, EC 2.4.1.101
   (alpha-D-mannosyl)4-beta-D-mannosyl-diacetylchitobiosyl-L-asparagine (protein) + UDP-N-acetylglucosamine → nm4masn + UDP  (Golgi apparatus)
   Genes: MGAT1

42. HMR_7324, EC 3.2.1.114
   2 H2O + nm4masn → 2 mannose + nm2masn  (Golgi apparatus)
   Genes: MAN2A1 or MAN2A2

43. HMR_7325, EC 2.4.1.143
   nm2masn + UDP-N-acetylglucosamine → n2m2masn + UDP  (Golgi apparatus)
   Genes: MGAT2

44. HMR_7326, EC 2.4.1.144
   n2m2masn + UDP-N-acetylglucosamine → n2m2nmasn + UDP  (Golgi apparatus)
   Genes: MGAT3 Closed in the default model.

45. HMR_7327, EC 2.4.1.145
   n2m2masn + UDP-N-acetylglucosamine → G00020 + UDP  (Golgi apparatus)
   Genes: MGAT4A or MGAT4B or MGAT4C

46. HMR 7328, EC 2.4.1.155
   G00020 + UDP-N-acetylglucosamine → G00021 + UDP  (Golgi apparatus)
   Genes: MGAT5

47. Alpha-1, 6-Mannosyl-Glycoprotein 4-Beta-N-Acetylglucosaminyltransferase, EC 2.4.1.201
   G00021 + UDP-N-acetylglucosamine → G00022 + UDP  (Golgi apparatus)
   Genes: MGAT4C Closed in the default model.

48. HMR_7332, EC 2.4.1.68
   GDP-L-fucose + n2m2masn → fn2m2masn + GDP  (Golgi apparatus)
   Genes: FUT8

49. HMR_7333, EC 2.4.1.38
   fn2m2masn + 2 UDP-galactose → l2fn2m2masn + 2 UDP  (Golgi apparatus)
   Genes: B4GALT1 or B4GALT2 or B4GALT5 or B4GALT3

50. HMR_7334, EC 2.4.99.1
   2 CMP-N-acetylneuraminate + l2fn2m2masn → 2 CMP + PA6  (Golgi apparatus)
   Genes: ST6GAL1 or ST6GAL2

51. HMR_8693, EC 2.4.1.145
   n2m2masn + UDP-N-acetylglucosamine → n3m2masn + UDP  (Golgi apparatus)
   Genes: MGAT4A or MGAT4B or MGAT4C

52. HMR_8694, EC 2.4.1.155
   n3m2masn + UDP-N-acetylglucosamine → n4m2masn + UDP  (Golgi apparatus)
   Genes: MGAT5

53. HMR_8695
   n4m2masn + UDP-N-acetylglucosamine → n5m2masn + UDP  (Golgi apparatus)

54. HMR_7313, EC 3.2.1.113
   (alpha-D-mannosyl)7-beta-D-mannosyl-diacetylchitobiosyl-L-asparagine, isoform A (protein) + H2O → (alpha-D-mannosyl)6-beta-D-mannosyl-diacetylchitobiosyl-L-asparagine (protein) (C) + mannose  (Golgi apparatus)
   Genes: MAN1A1 or MAN1C1 or MAN1B1 or MAN1A2

55. HMR_7319, EC 3.2.1.113
   (alpha-D-mannosyl)6-beta-D-mannosyl-diacetylchitobiosyl-L-asparagine (protein) (C) + H2O → (alpha-D-mannosyl)5-beta-D-mannosyl-diacetylchitobiosyl-L-asparagine (protein) (C) + mannose  (Golgi apparatus)
   Genes: MAN1A1 or MAN1C1 or MAN1B1 or MAN1A2

56. HMR_7302
   (alpha-D-Glucosyl)2-(alpha-D-mannosyl)8-beta-D-mannosyl-diacetylchitobiosyl-L-asparagine (protein) + 3 H2O → (alpha-D-mannosyl)7-beta-D-mannosyl-diacetylchitobiosyl-L-asparagine, isoform A (protein) + 2 glucose + mannose  (Golgi apparatus)

57. HMR_7303
   (alpha-D-Glucosyl)-(alpha-D-mannosyl)8-beta-D-mannosyl-diacetylchitobiosyl-L-asparagine (protein) + 2 H2O → (alpha-D-mannosyl)7-beta-D-mannosyl-diacetylchitobiosyl-L-asparagine, isoform A (protein) + glucose + mannose  (Golgi apparatus)

58. HMR_7304
   glucosyl-(alpha-D-mannosyl)7-beta-D-mannosyl-diacetylchitobiosyl-L-asparagine, isoform C (protein) + 2 H2O → (alpha-D-mannosyl)6-beta-D-mannosyl-diacetylchitobiosyl-L-asparagine (protein) (C) + glucose + mannose  (Golgi apparatus)

59. HMR_7305
   glucosyl-(alpha-D-mannosyl)7-beta-D-mannosyl-diacetylchitobiosyl-L-asparagine, isoform B (protein) + 2 H2O → (alpha-D-mannosyl)6-beta-D-mannosyl-diacetylchitobiosyl-L-asparagine (protein) (B2) + glucose + mannose  (Golgi apparatus)

60. HMR_7317, EC 3.2.1.113
   (alpha-D-mannosyl)6-beta-D-mannosyl-diacetylchitobiosyl-L-asparagine (protein) (B2) + H2O → (alpha-D-mannosyl)5-beta-D-mannosyl-diacetylchitobiosyl-L-asparagine (protein) (B1) + mannose  (Golgi apparatus)
   Genes: MAN1A1 or MAN1C1 or MAN1B1 or MAN1A2

61. HMR_7321, EC 3.2.1.113
   (alpha-D-mannosyl)5-beta-D-mannosyl-diacetylchitobiosyl-L-asparagine (protein) (B1) + H2O → (alpha-D-mannosyl)4-beta-D-mannosyl-diacetylchitobiosyl-L-asparagine (protein) + mannose  (Golgi apparatus)
   Genes: MAN1A1 or MAN1C1 or MAN1B1 or MAN1A2

62. HMR_7318, EC 3.2.1.113
   (alpha-D-mannosyl)6-beta-D-mannosyl-diacetylchitobiosyl-L-asparagine (protein) (B2) + H2O → (alpha-D-mannosyl)5-beta-D-mannosyl-diacetylchitobiosyl-L-asparagine (protein) (B2) + mannose  (Golgi apparatus)
   Genes: MAN1A1 or MAN1C1 or MAN1B1 or MAN1A2

63. HMR_7322, EC 3.2.1.113
   (alpha-D-mannosyl)5-beta-D-mannosyl-diacetylchitobiosyl-L-asparagine (protein) (B2) + H2O → (alpha-D-mannosyl)4-beta-D-mannosyl-diacetylchitobiosyl-L-asparagine (protein) + mannose  (Golgi apparatus)
   Genes: MAN1A1 or MAN1C1 or MAN1B1 or MAN1A2

64. HMR_7306
   glucosyl-(alpha-D-mannosyl)6-beta-D-mannosyl-diacetylchitobiosyl-L-asparagine (protein) + 2 H2O → (alpha-D-mannosyl)5-beta-D-mannosyl-diacetylchitobiosyl-L-asparagine (protein) (B1) + glucose + mannose  (Golgi apparatus)

65. HMR_7308, EC 3.2.1.113
   (alpha-D-mannosyl)8-beta-D-mannosyl-diacetylchitobiosyl-L-asparagine (protein) + H2O → (alpha-D-mannosyl)7-beta-D-mannosyl-diacetylchitobiosyl-L-asparagine, isoform A (protein) + mannose  (Golgi apparatus)
   Genes: MAN1A1 or MAN1C1 or MAN1B1 or MAN1A2

66. HMR_7309, EC 3.2.1.113
   (alpha-D-mannosyl)8-beta-D-mannosyl-diacetylchitobiosyl-L-asparagine (protein) + H2O → (alpha-D-mannosyl)7-beta-D-mannosyl-diacetylchitobiosyl-L-asparagine, isoform C (protein) + mannose  (Golgi apparatus)
   Genes: MAN1A1 or MAN1C1 or MAN1B1 or MAN1A2

67. HMR_7314, EC 3.2.1.113
   (alpha-D-mannosyl)7-beta-D-mannosyl-diacetylchitobiosyl-L-asparagine, isoform C (protein) + H2O → (alpha-D-mannosyl)6-beta-D-mannosyl-diacetylchitobiosyl-L-asparagine (protein) (C) + mannose  (Golgi apparatus)
   Genes: MAN1A1 or MAN1C1 or MAN1B1 or MAN1A2

68. HMR_7311, EC 3.2.1.113
   (alpha-D-mannosyl)7-beta-D-mannosyl-diacetylchitobiosyl-L-asparagine, isoform B (protein) + H2O → (alpha-D-mannosyl)6-beta-D-mannosyl-diacetylchitobiosyl-L-asparagine (protein) (B1) + mannose  (Golgi apparatus)
   Genes: MAN1A1 or MAN1C1 or MAN1B1 or MAN1A2

69. HMR_7316, EC 3.2.1.113
   (alpha-D-mannosyl)6-beta-D-mannosyl-diacetylchitobiosyl-L-asparagine (protein) (B1) + H2O → (alpha-D-mannosyl)5-beta-D-mannosyl-diacetylchitobiosyl-L-asparagine (protein) (B1) + mannose  (Golgi apparatus)
   Genes: MAN1A1 or MAN1C1 or MAN1B1 or MAN1A2

70. HMR_7312, EC 3.2.1.113
   (alpha-D-mannosyl)7-beta-D-mannosyl-diacetylchitobiosyl-L-asparagine, isoform B (protein) + H2O → (alpha-D-mannosyl)6-beta-D-mannosyl-diacetylchitobiosyl-L-asparagine (protein) (B2) + mannose  (Golgi apparatus)
   Genes: MAN1A1 or MAN1C1 or MAN1B1 or MAN1A2

71. HMR_7580, EC 3.2.1.51
   H2O + PA6 → 6-deoxy-L-galactose + de-Fuc form of PA6  (compartment s)
   Genes: FUCA2 or FUCA1

72. HMR_7582, EC 3.2.1.51
   H2O + PA6 → 6-deoxy-L-galactose + de-Fuc form of PA6  (compartment l)
   Genes: FUCA2 or FUCA1

73. HMR_7574, EC 3.5.1.26
   de-Fuc form of PA6 + H2O → [protein]-L-asparagine + de-Fuc form of PA6 (wo peptide linkage)  (compartment l)
   Genes: AGA

74. HMR_7575, EC 3.2.1.96
   de-Fuc form of PA6 (wo peptide linkage) + H2O → de-Fuc, GlcNAc removed PA6 (wo peptide linkage) + N-acetylglucosamine  (compartment l)
   Genes: ENGASE

75. HMR_7576, EC 3.4.16.5, 3.2.1.18, 3.2.1.23
   de-Fuc, GlcNAc removed PA6 (wo peptide linkage) + 2 H2O → l2n2m2mn + 2 N-acetylneuraminate  (compartment l)
   Genes: CTSA or NEU2 or NEU3 or GLB1 or NEU4 or NEU1 or ENSG00000234846

76. HMR_7577, EC 3.1.6.4, 3.2.1.18, 3.2.1.23, 3.4.16.5
   2 H2O + l2n2m2mn → 2 galactose + n2m2mn  (compartment l)
   Genes: CTSA or GALNS or GLB1 or NEU1

77. HMR_7578, EC 3.2.1.52
   2 H2O + n2m2mn → (alpha-D-mannosyl)2-beta-D-mannosyl-N-acetylglucosamine + 2 N-acetylglucosamine  (compartment l)
   Genes: HEXB or HEXD or HEXA

78. HMR_7428, EC 3.2.1.24
   (alpha-D-mannosyl)2-beta-D-mannosyl-N-acetylglucosamine + 2 H2O → beta-1,4-mannose-N-acetylglucosamine + 2 mannose  (compartment l)
   Genes: MAN2B2 or MAN2B1 or MAN2C1

79. HMR_7429, EC 3.2.1.25
   beta-1,4-mannose-N-acetylglucosamine + H2O → mannose + N-acetylglucosamine  (compartment l)
   Genes: MANBA

80. HMR_7585, EC 3.5.1.26
   H2O + n2m2nmasn → [protein]-L-asparagine + n2m2nm  (compartment l)
   Genes: AGA

81. HMR_7586
   H2O + n2m2nm → n2m2nmn + N-acetylglucosamine  (compartment l)
   Genes: ENGASE

82. HMR_7587, EC 3.2.1.52
   3 H2O + n2m2nmn → (alpha-D-mannosyl)2-beta-D-mannosyl-N-acetylglucosamine + 3 N-acetylglucosamine  (compartment l)
   Genes: HEXB or HEXD or HEXA